Path2Models BMID000000140772: Tryptophan metabolism
Organism: Salmonella newport (strain SL254)
8 reactions and 9 genes.
The model assigns no subsystems; reactions are grouped by the KEGG pathway of their KEGG reaction, so a group may be only a fragment of its pathway. Arrows are two-way because the pipeline did not curate directions.

reaction | equation | compartment | EC | gene rule | PMID
(S)-3-Hydroxybutanoyl-CoA hydro-lyase | H2O + crotonoyl-CoA(4-) <=> (S)-3-hydroxybutanoyl-CoA(4-) | intracellular | 4.2.1.-, 4.2.1.116, 4.2.1.17, 4.2.1.55 | SNSL254_A2577 or SNSL254_A4262 | -
(S)-3-Hydroxybutanoyl-CoA:NAD+ oxidoreductase | H(+) + NADH(2-) + acetoacetyl-CoA(4-) <=> (S)-3-hydroxybutanoyl-CoA(4-) + NAD(+) | intracellular | 1.1.1.157, 1.1.1.211, 1.1.1.35 | SNSL254_A2577 or SNSL254_A4262 | -
2-oxoadipate dehydrogenase complex | CoA + 2-oxoadipate(2-) + NAD(+) <=> NADH(2-) + CO(2) + glutaryl-CoA(5-) | intracellular | 1.2.1.52, 1.2.4.2, 1.8.1.4, 2.3.1.61 | SNSL254_A0795 | -
3-(indol-3-yl)pyruvate carboxy-lyase [(2-indol-3-yl)acetaldehyde-forming] | H(+) + 3-(indol-3-yl)pyruvate <=> CO(2) + indole-3-acetaldehyde | intracellular | 4.1.1.43, 4.1.1.74 | SNSL254_A2597 | -
Acetyl-CoA:acetyl-CoA C-acetyltransferase | CoA + acetoacetyl-CoA(4-) <=> 2 acetyl-CoA(4-) | intracellular | 2.3.1.16, 2.3.1.9 | SNSL254_A3251 | -
R02670 | 2 H(+) + 2 hydrogen peroxide + 2 superoxide + Cinnavalininate <=> 2 3-hydroxyanthranilate + 4 dioxygen | intracellular | 1.11.1.21, 1.11.1.6 | SNSL254_A1432 or SNSL254_A4438 | -
R04293 | H2O + quinolinate(2-) <=> cis,cis-2-amino-3-(3-oxoprop-1-enyl)but-2-enedioate | intracellular | - | - | -
L-Tryptophan:2-oxoglutarate aminotransferase | 2-oxoglutarate + L-tryptophan zwitterion <=> 3-(indol-3-yl)pyruvate + L-glutamate | intracellular | 2.6.1.27 | MetaCyc_GH9O_2512_MONOMER or MetaCyc_GH9O_5222_MONOMER | -